Pathway: Biosynthesis of secondary metabolites - Streptomyces lydicus A02 (part 3 of 3)
KEGG pathway sld01110
Organism: Streptomyces lydicus A02 (Prokaryotes > Bacteria > Actinomycetota > Streptomyces)
Genes are placed on KEGG's reference pathway by orthology. The organism may not use every step.

Further reactions
- Phosphatidate <=> CDP-diacylglycerol. CTP + Phosphatidate <=> Diphosphate + CDP-diacylglycerol (R01799, EC 2.7.7.41). Catalysed by phosphatidate cytidylyltransferase: T261_2426, T261_2535.
- Phosphatidate <=> 1-Acyl-sn-glycerol 3-phosphate. Phosphatidate + CoA <=> 1-Acyl-sn-glycerol 3-phosphate + Acyl-CoA (R02241, EC 2.3.1.51). Catalysed by 1-acyl-sn-glycerol-3-phosphate acyltransferase: T261_0510, T261_2536, T261_6045, T261_6409, T261_6683.
- Phosphatidylcholine <=> 1,2-Diacyl-sn-glycerol. Phosphatidylcholine + H2O <=> 1,2-Diacyl-sn-glycerol + Choline phosphate (R01312, EC 3.1.4.3). Catalysed by phospholipase C: T261_1921, T261_4538.
- Links Triacylglycerol and 1,2-Diacyl-sn-glycerol. Triacylglycerol + CoA <=> 1,2-Diacyl-sn-glycerol + Acyl-CoA (R02251, EC 2.3.1.20). Catalysed by wax synthase / diacylglycerol O-acyltransferase: T261_0684.
- Phosphatidylethanolamine <=> 1,2-Diacyl-sn-glycerol. Phosphatidylethanolamine + H2O <=> 1,2-Diacyl-sn-glycerol + Ethanolamine phosphate (R02052, EC 3.1.4.3). Catalysed by phospholipase C: T261_1921, T261_4538.
- Phosphatidylethanolamine <=> Phosphatidyl-N-methylethanolamine. S-Adenosyl-L-methionine + Phosphatidylethanolamine <=> S-Adenosyl-L-homocysteine + Phosphatidyl-N-methylethanolamine (R02056, EC 2.1.1.17). Catalysed by phosphatidylethanolamine/phosphatidyl-N-methylethanolamine N-methyltransferase: T261_08855.
- Phosphatidyl-N-methylethanolamine <=> Phosphatidyl-N-dimethylethanolamine. S-Adenosyl-L-methionine + Phosphatidyl-N-methylethanolamine <=> S-Adenosyl-L-homocysteine + Phosphatidyl-N-dimethylethanolamine (R03424, EC 2.1.1.71). Catalysed by phosphatidylethanolamine/phosphatidyl-N-methylethanolamine N-methyltransferase: T261_08855.
- Phosphatidyl-N-dimethylethanolamine <=> Phosphatidylcholine. S-Adenosyl-L-methionine + Phosphatidyl-N-dimethylethanolamine <=> S-Adenosyl-L-homocysteine + Phosphatidylcholine (R01320, EC 2.1.1.71). Catalysed by phosphatidylethanolamine/phosphatidyl-N-methylethanolamine N-methyltransferase: T261_08855.
- ADP <=> ATP. ATP + NDP <=> ADP + Nucleoside triphosphate (R00331, EC 2.7.4.6). Catalysed by nucleoside-diphosphate kinase: T261_5460.
- L-Ornithine <=> L-Glutamate 5-semialdehyde. L-Ornithine + 2-Oxoglutarate <=> L-Glutamate 5-semialdehyde + L-Glutamate (R00667, EC 2.6.1.13). Catalysed by ornithine--oxo-acid transaminase: T261_1200, T261_3191, T261_3880.
- L-Glutamate 5-semialdehyde <=> L-Glutamyl 5-phosphate. L-Glutamate 5-semialdehyde + Orthophosphate + NADP+ <=> L-Glutamyl 5-phosphate + NADPH + H+ (R03313, EC 1.2.1.41). Catalysed by glutamate-5-semialdehyde dehydrogenase: T261_05687.
- N-Acetyl-L-glutamate 5-semialdehyde <=> N-Acetyl-L-glutamate 5-phosphate. N-Acetyl-L-glutamate 5-semialdehyde + Orthophosphate + NADP+ <=> N-Acetyl-L-glutamate 5-phosphate + NADPH + H+ (R03443, EC 1.2.1.38). Catalysed by N-acetyl-gamma-glutamyl-phosphate reductase: T261_6667.
- N-Methylputrescine <=> 1-Methylpyrrolinium. N-Methylputrescine + Oxygen + H+ <=> 1-Methylpyrrolinium + Hydrogen peroxide + Ammonia (R04027, EC 1.4.3.21). Catalysed by primary-amine oxidase: T261_6537.
- S-Adenosylmethioninamine + Putrescine <=> Spermidine. S-Adenosylmethioninamine + Putrescine <=> 5'-Methylthioadenosine + Spermidine (R01920, EC 2.5.1.16). Catalysed by spermidine synthase: T261_4392.
- sn-Glycerol 3-phosphate <=> Glycerone phosphate. sn-Glycerol 3-phosphate + NAD+ <=> Glycerone phosphate + NADH + H+ (R00842, EC 1.1.1.94). Catalysed by glycerol-3-phosphate dehydrogenase (NAD(P)+): T261_0190, T261_2486.
- sn-Glycerol 3-phosphate <=> Glycerone phosphate. sn-Glycerol 3-phosphate + NADP+ <=> Glycerone phosphate + NADPH + H+ (R00844, EC 1.1.1.94). Catalysed by glycerol-3-phosphate dehydrogenase (NAD(P)+): T261_0190, T261_2486.
- sn-Glycerol 3-phosphate <=> Glycerone phosphate. sn-Glycerol 3-phosphate + FAD <=> Glycerone phosphate + FADH2 (R00848, EC 1.1.5.3). Catalysed by glycerol-3-phosphate dehydrogenase: T261_4744, T261_6582.
- D-Ribulose 5-phosphate <=> D-Xylulose 5-phosphate (R01529, EC 5.1.3.1). Catalysed by ribulose-phosphate 3-epimerase: T261_6788.
- 2-Polyprenyl-6-methoxy-1,4-benzoquinone <=> 2-Polyprenyl-3-methyl-6-methoxy-1,4-benzoquinone. 2-Polyprenyl-6-methoxy-1,4-benzoquinone + S-Adenosyl-L-methionine <=> 2-Polyprenyl-3-methyl-6-methoxy-1,4-benzoquinone + S-Adenosyl-L-homocysteine (R08774). Catalysed by demethylmenaquinone methyltransferase / 2-methoxy-6-polyprenyl-1,4-benzoquinol methylase: T261_4582.
- D-Fructose 6-phosphate <=> D-Fructose 1,6-bisphosphate. ATP + D-Fructose 6-phosphate <=> ADP + D-Fructose 1,6-bisphosphate (R00756, EC 2.7.1.11). Catalysed by ATP-dependent phosphofructokinase / diphosphate-dependent phosphofructokinase: T261_0503, T261_2643, T261_6048.
- D-Fructose 1,6-bisphosphate <=> Glycerone phosphate + D-Glyceraldehyde 3-phosphate (R01068, EC 4.1.2.13). Catalysed by fructose-bisphosphate aldolase, class II: T261_1255, T261_4396.
- D-Glyceraldehyde 3-phosphate <=> Glycerone phosphate (R01015, EC 5.3.1.1). Catalysed by triosephosphate isomerase (TIM): T261_6235.
- D-Glyceraldehyde 3-phosphate <=> 3-Phospho-D-glyceroyl phosphate. D-Glyceraldehyde 3-phosphate + Orthophosphate + NAD+ <=> 3-Phospho-D-glyceroyl phosphate + NADH + H+ (R01061, EC 1.2.1.12). Catalysed by glyceraldehyde 3-phosphate dehydrogenase (phosphorylating): T261_06467, T261_7497.
- D-Glyceraldehyde 3-phosphate + D-Fructose 6-phosphate <=> D-Erythrose 4-phosphate + D-Xylulose 5-phosphate. D-Fructose 6-phosphate + D-Glyceraldehyde 3-phosphate <=> D-Erythrose 4-phosphate + D-Xylulose 5-phosphate (R01067, EC 2.2.1.1). Catalysed by transketolase: T261_01409, T261_1171, T261_1172, T261_1332, T261_6244.
- D-Glyceraldehyde 3-phosphate + Sedoheptulose 7-phosphate <=> D-Xylulose 5-phosphate + D-Ribose 5-phosphate. Sedoheptulose 7-phosphate + D-Glyceraldehyde 3-phosphate <=> D-Ribose 5-phosphate + D-Xylulose 5-phosphate (R01641, EC 2.2.1.1). Catalysed by transketolase: T261_01409, T261_1171, T261_1172, T261_1332, T261_6244.
- D-Ribose 5-phosphate <=> 5-Phospho-alpha-D-ribose 1-diphosphate. ATP + D-Ribose 5-phosphate <=> AMP + 5-Phospho-alpha-D-ribose 1-diphosphate (R01049, EC 2.7.6.1). Catalysed by ribose-phosphate pyrophosphokinase: T261_4961.
- D-Ribose 5-phosphate <=> D-Ribulose 5-phosphate (R01056, EC 5.3.1.6). Catalysed by ribose 5-phosphate isomerase B: T261_5439.
- D-Glyceraldehyde 3-phosphate + Sedoheptulose 7-phosphate <=> D-Erythrose 4-phosphate + D-Fructose 6-phosphate. Sedoheptulose 7-phosphate + D-Glyceraldehyde 3-phosphate <=> D-Erythrose 4-phosphate + D-Fructose 6-phosphate (R08575, EC 2.2.1.2). Catalysed by transaldolase: T261_1320, T261_6243.
- D-Fructose 6-phosphate <=> D-Fructose 1,6-bisphosphate. D-Fructose 1,6-bisphosphate + H2O <=> D-Fructose 6-phosphate + Orthophosphate (R00762, EC 3.1.3.11). Catalysed by fructose-1,6-bisphosphatase II: T261_2991.
- D-Fructose 6-phosphate <=> D-Fructose 1,6-bisphosphate. Diphosphate + D-Fructose 6-phosphate <=> Orthophosphate + D-Fructose 1,6-bisphosphate (R00764, EC 2.7.1.90). Catalysed by ATP-dependent phosphofructokinase / diphosphate-dependent phosphofructokinase: T261_0503, T261_2643, T261_6048.
- NDP-2-amino-4-oxo-2,6-dideoxy-D-galactose <=> NDP-2-amino-2,6-dideoxy-D-galactose (R11433). Catalysed by NDP-hexose 4-ketoreductase: T261_2875, T261_6849, T261_6860, T261_6861.
- L-2-Aminoadipate <=> 2-Oxoadipate. L-2-Aminoadipate + 2-Oxoglutarate <=> 2-Oxoadipate + L-Glutamate (R01939, EC 2.6.1.39). Catalysed by 2-aminoadipate transaminase: T261_4813.
- 2-Oxoadipate <=> Glutaryl-CoA. 2-Oxoadipate + CoA + NAD+ <=> Glutaryl-CoA + CO2 + NADH + H+ (R01933, EC 1.2.1.-). Catalysed by dihydrolipoyl dehydrogenase: T261_1991, T261_5994.
- Glutaryl-CoA <=> Crotonoyl-CoA. Glutaryl-CoA + Electron-transferring flavoprotein <=> Crotonoyl-CoA + Reduced electron-transferring flavoprotein + CO2 (R02488, EC 1.3.8.6). Catalysed by glutaryl-CoA dehydrogenase: T261_6421.
- Deacetylcephalosporin C <=> Cephalosporin C. Cephalosporin C + H2O <=> Deacetylcephalosporin C + Acetate (R03062, EC 3.1.1.41). Catalysed by cephalosporin-C deacetylase: T261_1053.
- 1-Deoxypentalenate <=> Pentalenate. 1-Deoxypentalenate + Reduced ferredoxin + Oxygen <=> Pentalenate + Oxidized ferredoxin + H2O (R10158, EC 1.14.15.11). Catalysed by pentalenic acid synthase: T261_1672.
- Indole <=> L-Tryptophan. L-Serine + Indole <=> L-Tryptophan + H2O (R00674, EC 4.2.1.20). Catalysed by tryptophan synthase alpha chain: T261_6143; tryptophan synthase beta chain: T261_6142.
- L-Arginine <=> Urea + L-Ornithine. L-Arginine + H2O <=> L-Ornithine + Urea (R00551, EC 3.5.3.1). Catalysed by arginase: T261_1666.
- L-Arginine <=> L-Citrulline. L-Arginine + H2O <=> L-Citrulline + Ammonia (R00552, EC 3.5.3.6). Catalysed by arginine deiminase: T261_2074.
- Agmatine <=> N-Carbamoylputrescine. Agmatine + H2O <=> N-Carbamoylputrescine + Ammonia (R01416, EC 3.5.3.12). Catalysed by agmatine deiminase: T261_03977, T261_1905, T261_2525, T261_8288.
- Propanoyl-CoA <=> (S)-Methylmalonyl-CoA. ATP + Propanoyl-CoA + HCO3- <=> ADP + Orthophosphate + (S)-Methylmalonyl-CoA (R01859, EC 6.4.1.3). Catalysed by propionyl-CoA carboxylase beta subunit: T261_6485; acetyl-CoA/propionyl-CoA/long-chain acyl-CoA carboxylase, biotin carboxylase, biotin carboxyl carrier protein: T261_06729, T261_6483; propionyl-CoA/long-chain acyl-CoA carboxylase carboxyl transferase subunit: T261_3099; acyl-CoA carboxylase epsilon subunit: T261_3100.
- Prephenate <=> 3-(4-Hydroxyphenyl)pyruvate. Prephenate + NAD+ <=> 3-(4-Hydroxyphenyl)pyruvate + CO2 + NADH + H+ (R01728, EC 1.3.1.12). Catalysed by prephenate dehydrogenase: T261_6407.
- Demethylphosphinothricin <=> N-Acetyldemethylphosphinothricin. Demethylphosphinothricin + Acetyl-CoA <=> N-Acetyldemethylphosphinothricin + CoA (R08871, EC 2.3.1.183). Catalysed by phosphinothricin acetyltransferase: T261_4846.
- N-Acetylphosphinothricin <=> L-Phosphinothricin. Acetyl-CoA + L-Phosphinothricin <=> CoA + N-Acetylphosphinothricin (R08938, EC 2.3.1.183). Catalysed by phosphinothricin acetyltransferase: T261_4846.
- Isocitrate <=> Oxalosuccinate. Isocitrate + NADP+ <=> Oxalosuccinate + NADPH + H+ (R01899, EC 1.1.1.42). Catalysed by isocitrate dehydrogenase: T261_3236, T261_6787.
- Oxalosuccinate <=> 2-Oxoglutarate. Oxalosuccinate <=> 2-Oxoglutarate + CO2 (R00268, EC 1.1.1.42). Catalysed by isocitrate dehydrogenase: T261_3236, T261_6787.
- (S)-Malate <=> Fumarate. (S)-Malate <=> Fumarate + H2O (R01082, EC 4.2.1.2). Catalysed by fumarate hydratase, class I: T261_2995; fumarate hydratase, class II: T261_2998.
- alpha-D-Glucose 6-phosphate <=> beta-D-Glucose 6-phosphate (R02739, EC 5.3.1.9). Catalysed by glucose-6-phosphate isomerase: T261_6238.
- beta-D-Glucose 6-phosphate <=> D-Glucono-1,5-lactone 6-phosphate. beta-D-Glucose 6-phosphate + NADP+ <=> D-Glucono-1,5-lactone 6-phosphate + NADPH + H+ (R02736, EC 1.1.1.363, 1.1.1.49). Catalysed by glucose-6-phosphate 1-dehydrogenase: T261_6242.
- D-Glucono-1,5-lactone 6-phosphate <=> 6-Phospho-D-gluconate. D-Glucono-1,5-lactone 6-phosphate + H2O <=> 6-Phospho-D-gluconate (R02035, EC 3.1.1.31). Catalysed by 6-phosphogluconolactonase: T261_6240; 6-phosphogluconolactonase: T261_1126.
- 6-Phospho-D-gluconate <=> D-Ribulose 5-phosphate. 6-Phospho-D-gluconate + NADP+ <=> D-Ribulose 5-phosphate + CO2 + NADPH + H+ (R01528, EC 1.1.1.44). Catalysed by 6-phosphogluconate dehydrogenase: T261_04325.
- 6-Phospho-D-gluconate <=> D-Ribulose 5-phosphate. 6-Phospho-D-gluconate + NAD+ <=> D-Ribulose 5-phosphate + CO2 + NADH + H+ (R10221, EC 1.1.1.343). Catalysed by 6-phosphogluconate dehydrogenase: T261_04325.
- beta-D-Glucose 6-phosphate <=> D-Glucono-1,5-lactone 6-phosphate. beta-D-Glucose 6-phosphate + NAD+ <=> D-Glucono-1,5-lactone 6-phosphate + NADH + H+ (R10907, EC 1.1.1.363). Catalysed by glucose-6-phosphate 1-dehydrogenase: T261_6242.
- alpha-D-Glucose 6-phosphate <=> beta-D-Fructose 6-phosphate (R02740, EC 5.3.1.9). Catalysed by glucose-6-phosphate isomerase: T261_6238.
- alpha-D-Glucose 6-phosphate <=> D-Fructose 6-phosphate (R13199, EC 5.3.1.9). Catalysed by glucose-6-phosphate isomerase: T261_6238.
- D-Glucose 6-phosphate <=> D-Glucose. ATP + D-Glucose <=> ADP + D-Glucose 6-phosphate (R00299, EC 2.7.1.2). Catalysed by glucokinase: T261_1814, T261_3424, T261_6041, T261_6920.
- D-Gluconic acid <=> 6-Phospho-D-gluconate. ATP + D-Gluconic acid <=> ADP + 6-Phospho-D-gluconate (R01737, EC 2.7.1.12). Catalysed by gluconokinase: T261_3157.
- D-Glucose 6-phosphate <=> D-Fructose 6-phosphate (R00771, EC 5.3.1.9). Catalysed by glucose-6-phosphate isomerase: T261_6238.
- D-Glucose 6-phosphate <=> 1D-myo-Inositol 3-phosphate (R07324, EC 5.5.1.4). Catalysed by myo-inositol-1-phosphate synthase: T261_4127.
- 1D-myo-Inositol 3-phosphate <=> myo-Inositol. 1D-myo-Inositol 3-phosphate + H2O <=> myo-Inositol + Orthophosphate (R01187, EC 3.1.3.25). Catalysed by myo-inositol-1(or 4)-monophosphatase: T261_2168.
- myo-Inositol <=> 2,4,6/3,5-Pentahydroxycyclohexanone. myo-Inositol + NAD+ <=> 2,4,6/3,5-Pentahydroxycyclohexanone + NADH + H+ (R01183, EC 1.1.1.18). Catalysed by myo-inositol 2-dehydrogenase / D-chiro-inositol 1-dehydrogenase: T261_5340, T261_5346.
- Starch <=> D-Glucose 1-phosphate. Starch + Orthophosphate <=> Amylose + D-Glucose 1-phosphate (R02111, EC 2.4.1.1). Catalysed by 4-alpha-glucanotransferase: T261_5412; pullulanase: T261_5931.
- Starch <=> Maltose + Dextrin. Starch <=> Dextrin + Maltose (R02112, EC 3.2.1.1). Catalysed by alpha-amylase: T261_1023; maltose alpha-D-glucosyltransferase / alpha-amylase: T261_2631.
- Maltodextrin <=> Maltose. Maltodextrin + H2O <=> Maltose (R11262, EC 3.2.1.1). Catalysed by alpha-amylase: T261_1023; maltose alpha-D-glucosyltransferase / alpha-amylase: T261_2631.
- O-Succinyl-L-homoserine <=> Succinate + L-Cystathionine. O-Succinyl-L-homoserine + L-Cysteine <=> L-Cystathionine + Succinate (R03260, EC 2.5.1.48). Catalysed by cystathionine gamma-synthase: T261_3076.
- Succinate <=> Succinyl-CoA. ATP + Succinate + CoA <=> ADP + Orthophosphate + Succinyl-CoA (R00405, EC 6.2.1.5). Catalysed by succinyl-CoA synthetase alpha subunit: T261_3246; succinyl-CoA synthetase beta subunit: T261_3247.
- Succinate <=> Fumarate. Quinone + Succinate <=> Hydroquinone + Fumarate (R02164, EC 1.3.5.1). Catalysed by succinate dehydrogenase flavoprotein subunit: T261_2967, T261_3168, T261_6131; succinate dehydrogenase iron-sulfur subunit: T261_2968, T261_3169, T261_6130; succinate dehydrogenase cytochrome b subunit: T261_3166, T261_6132; succinate dehydrogenase membrane anchor subunit: T261_3167.
- L-Threonine <=> Glycine. L-Threonine <=> Glycine + Acetaldehyde (R00751, EC 4.1.2.48). Catalysed by threonine aldolase: T261_6909.
- L-Threonine <=> 2-Oxobutanoate. L-Threonine <=> 2-Oxobutanoate + Ammonia (R00996, EC 4.3.1.19). Catalysed by threonine dehydratase: T261_3071.
- dTDP-3-amino-2,3,6-trideoxy-C-methyl-D-erythro-hexopyranos-4-ulose <=> dTDP-L-4-oxovancosamine (R06628, EC 5.1.3.-). Catalysed by 5-epimerase: T261_6856.
- dTDP-3-amino-2,3,6-trideoxy-4-keto-D-glucose <=> dTDP-3-amino-4-oxo-2,3,6-trideoxy-L-allose (R11138). Catalysed by 5-epimerase: T261_6856.
- Penicillin <=> 6-Aminopenicillanate. Penicillin + H2O <=> Carboxylate + 6-Aminopenicillanate (R02170, EC 3.5.1.11). Catalysed by penicillin G amidase: T261_4878.
- Penicillin <=> Penicilloic acid. Penicillin + H2O <=> Penicilloic acid (R06363, EC 3.5.2.6). Catalysed by beta-lactamase class A: T261_1513, T261_1515.
- Fe-coproporphyrin III <=> Coproporphyrin III. Fe-coproporphyrin III + 2 H+ <=> Coproporphyrin III + Fe2+ (R11329, EC 4.99.1.9). Catalysed by protoporphyrin/coproporphyrin ferrochelatase: T261_2169.
- Aminofructose 6-phosphate <=> Iminoerythrose 4-phosphate. Aminofructose 6-phosphate + D-Ribose 5-phosphate <=> Iminoerythrose 4-phosphate + Sedoheptulose 7-phosphate (R06590, EC 2.2.1.1). Catalysed by transketolase: T261_01409, T261_1171, T261_1172, T261_1332, T261_6244.
- Cadaverine <=> 5-Aminopentanal. Cadaverine + H2O + Oxygen <=> 5-Aminopentanal + Ammonia + Hydrogen peroxide (R06740, EC 1.4.3.21). Catalysed by primary-amine oxidase: T261_6537.
- AMP <=> ADP. ATP + AMP <=> 2 ADP (R00127, EC 2.7.4.3). Catalysed by adenylate kinase: T261_4685.
- IMP <=> 1-(5'-Phosphoribosyl)-5-formamido-4-imidazolecarboxamide. IMP + H2O <=> 1-(5'-Phosphoribosyl)-5-formamido-4-imidazolecarboxamide (R01127, EC 3.5.4.10). Catalysed by phosphoribosylaminoimidazolecarboxamide formyltransferase / IMP cyclohydrolase: T261_3241.
- IMP <=> Xanthosine 5'-phosphate. IMP + NAD+ + H2O <=> Xanthosine 5'-phosphate + NADH + H+ (R01130, EC 1.1.1.205). Catalysed by IMP dehydrogenase: T261_4730, T261_4731.
- Xanthosine 5'-phosphate <=> Xanthine. Xanthosine 5'-phosphate + Diphosphate <=> Xanthine + 5-Phospho-alpha-D-ribose 1-diphosphate (R02142, EC 2.4.2.8). Catalysed by hypoxanthine phosphoribosyltransferase: T261_3705.
- Xanthosine 5'-phosphate <=> Xanthosine. Xanthosine 5'-phosphate + H2O <=> Xanthosine + Orthophosphate (R02719, EC 3.1.3.5). Catalysed by 5'-nucleotidase: T261_3530, T261_6682; 5'-nucleotidase: T261_5257.
- Xanthosine <=> Xanthine. Xanthosine + Orthophosphate <=> Xanthine + alpha-D-Ribose 1-phosphate (R02297, EC 2.4.2.1). Catalysed by purine-nucleoside phosphorylase: T261_3117.
- Sulfate <=> Adenylyl sulfate. ATP + Sulfate <=> Diphosphate + Adenylyl sulfate (R00529, EC 2.7.7.4). Catalysed by sulfate adenylyltransferase subunit 1: T261_1973; sulfate adenylyltransferase subunit 2: T261_1972.
- L-Asparagine <=> L-Aspartate. ATP + L-Aspartate + L-Glutamine + H2O <=> AMP + Diphosphate + L-Asparagine + L-Glutamate (R00578, EC 6.3.5.4). Catalysed by asparagine synthase (glutamine-hydrolysing): T261_0012, T261_0239, T261_5735, T261_5844, T261_6454, T261_7638, T261_7972, T261_8206, T261_8491.
- Ethanol <=> Acetaldehyde. Ethanol + NADP+ <=> Acetaldehyde + NADPH + H+ (R00746, EC 1.1.1.2). Catalysed by alcohol dehydrogenase (NADP+): T261_3902.
- Ethanol <=> Acetaldehyde. Ethanol + NAD+ <=> Acetaldehyde + NADH + H+ (R00754, EC 1.1.1.1). Catalysed by alcohol dehydrogenase: T261_7729; S-(hydroxymethyl)glutathione dehydrogenase / alcohol dehydrogenase: T261_5785, T261_6505; alcohol dehydrogenase, propanol-preferring: T261_7419.
- 5-Phosphoribosylamine <=> 5-Phospho-alpha-D-ribose 1-diphosphate. 5-Phosphoribosylamine + Diphosphate + L-Glutamate <=> L-Glutamine + 5-Phospho-alpha-D-ribose 1-diphosphate + H2O (R01072, EC 2.4.2.14). Catalysed by amidophosphoribosyltransferase: T261_4450.
- L-Leucine <=> 4-Methyl-2-oxopentanoate. L-Leucine + 2-Oxoglutarate <=> 4-Methyl-2-oxopentanoate + L-Glutamate (R01090, EC 2.6.1.42). Catalysed by branched-chain amino acid aminotransferase: T261_2529, T261_6710.
- Butanoyl-CoA <=> Crotonoyl-CoA. Butanoyl-CoA + FAD <=> FADH2 + Crotonoyl-CoA (R01175, EC 1.3.3.6, 1.3.8.7). Catalysed by acyl-CoA oxidase: T261_3448; acyl-CoA dehydrogenase: T261_06774, T261_0703, T261_1742, T261_2061, T261_7619.
- alpha-D-Glucose <=> beta-D-Glucose (R01602, EC 5.1.3.3). Catalysed by aldose 1-epimerase: T261_4394.
- beta-D-Glucose <=> beta-D-Glucose 6-phosphate. ATP + beta-D-Glucose <=> ADP + beta-D-Glucose 6-phosphate (R01600, EC 2.7.1.2). Catalysed by glucokinase: T261_1814, T261_3424, T261_6041, T261_6920.
- beta-D-Glucose <=> beta-D-Glucose 6-phosphate. Polyphosphate + beta-D-Glucose <=> Polyphosphate + beta-D-Glucose 6-phosphate (R02187, EC 2.7.1.63). Catalysed by polyphosphate glucokinase: T261_2984.
- Apo-[acyl-carrier protein] <=> Acyl-carrier protein. CoA + Apo-[acyl-carrier protein] <=> Adenosine 3',5'-bisphosphate + Acyl-carrier protein (R01625, EC 2.7.8.7). Catalysed by holo-[acyl-carrier protein] synthase: T261_4705; enterobactin synthetase component D / holo-[acyl-carrier protein] synthase: T261_2000.
- alpha-D-Glucose <=> alpha-D-Glucose 6-phosphate. ATP + alpha-D-Glucose <=> ADP + alpha-D-Glucose 6-phosphate (R01786, EC 2.7.1.2). Catalysed by glucokinase: T261_1814, T261_3424, T261_6041, T261_6920.
- (S)-3-Hydroxybutanoyl-CoA <=> Acetoacetyl-CoA. (S)-3-Hydroxybutanoyl-CoA + NAD+ <=> Acetoacetyl-CoA + NADH + H+ (R01975, EC 1.1.1.35). Catalysed by 3-hydroxyacyl-CoA dehydrogenase / enoyl-CoA hydratase / 3-hydroxybutyryl-CoA epimerase: T261_1241.
- alpha-D-Glucose <=> alpha-D-Glucose 6-phosphate. Polyphosphate + alpha-D-Glucose <=> Polyphosphate + alpha-D-Glucose 6-phosphate (R02189, EC 2.7.1.63). Catalysed by polyphosphate glucokinase: T261_2984.
- Streptomycin 6-phosphate <=> Streptomycin. ATP + Streptomycin <=> ADP + Streptomycin 6-phosphate (R02225, EC 2.7.1.72). Catalysed by streptomycin 6-kinase: T261_7610.
- Streptomycin 6-phosphate <=> Streptomycin. Streptomycin 6-phosphate + H2O <=> Streptomycin + Orthophosphate (R02228, EC 3.1.3.39). Catalysed by streptomycin-6-phosphatase: T261_3818.
- N-Acetylornithine <=> N-Acetyl-L-glutamate 5-semialdehyde. N-Acetylornithine + 2-Oxoglutarate <=> N-Acetyl-L-glutamate 5-semialdehyde + L-Glutamate (R02283, EC 2.6.1.11). Catalysed by acetylornithine/N-succinyldiaminopimelate aminotransferase: T261_6670.
- Prunasin <=> Mandelonitrile. Prunasin + H2O <=> Mandelonitrile + D-Glucose (R02558, EC 3.2.1.21). Catalysed by beta-glucosidase: T261_1510, T261_5668; beta-glucosidase: T261_5536.
- Long-chain alcohol <=> Wax ester. Long-chain acyl-CoA + Long-chain alcohol <=> CoA + Wax ester (R13459, EC 2.3.1.75). Catalysed by wax synthase / diacylglycerol O-acyltransferase: T261_0684.
- Prunasin <=> Amygdalin. Prunasin + D-Glucose <=> Amygdalin + H2O (R02985, EC 3.2.1.21). Catalysed by beta-glucosidase: T261_1510, T261_5668; beta-glucosidase: T261_5536.
- (S)-3-Hydroxybutanoyl-CoA <=> Crotonoyl-CoA. (S)-3-Hydroxybutanoyl-CoA <=> Crotonoyl-CoA + H2O (R03026, EC 4.2.1.17). Catalysed by enoyl-CoA hydratase: T261_2618; 3-hydroxyacyl-CoA dehydrogenase / enoyl-CoA hydratase / 3-hydroxybutyryl-CoA epimerase: T261_1241.
- (S)-2-Methylbutanoyl-CoA <=> 2-Methylbut-2-enoyl-CoA. (S)-2-Methylbutanoyl-CoA + Acceptor <=> 2-Methylbut-2-enoyl-CoA + Reduced acceptor (R03172, EC 1.3.8.5, 1.3.8.7). Catalysed by acyl-CoA dehydrogenase: T261_06774, T261_0703, T261_1742, T261_2061, T261_7619; short-chain 2-methylacyl-CoA dehydrogenase: T261_5312.
- Links (S)-2-Methylbutanoyl-CoA and CoA. (S)-2-Methylbutanoyl-CoA + Enzyme N6-(dihydrolipoyl)lysine <=> CoA + [Dihydrolipoyllysine-residue (2-methylpropanoyl)transferase] S-(2-methylbutanoyl)dihydrolipoyllysine (R03174, EC 2.3.1.168). Catalysed by 2-oxoisovalerate dehydrogenase E2 component (dihydrolipoyl transacylase): T261_4203, T261_4219.
- 5-Phosphoribosylamine <=> 5'-Phosphoribosylglycinamide. ATP + 5-Phosphoribosylamine + Glycine <=> ADP + Orthophosphate + 5'-Phosphoribosylglycinamide (R04144, EC 6.3.4.13). Catalysed by phosphoribosylamine---glycine ligase: T261_4429.
- 5'-Phosphoribosylglycinamide <=> 5'-Phosphoribosyl-N-formylglycinamide. 10-Formyltetrahydrofolate + 5'-Phosphoribosylglycinamide <=> Tetrahydrofolate + 5'-Phosphoribosyl-N-formylglycinamide (R04325, EC 2.1.2.2). Catalysed by phosphoribosylglycinamide formyltransferase 1: T261_3242.
- 5'-Phosphoribosyl-N-formylglycinamide <=> 2-(Formamido)-N1-(5'-phosphoribosyl)acetamidine. ATP + 5'-Phosphoribosyl-N-formylglycinamide + L-Glutamine + H2O <=> ADP + Orthophosphate + 2-(Formamido)-N1-(5'-phosphoribosyl)acetamidine + L-Glutamate (R04463, EC 6.3.5.3). Catalysed by phosphoribosylformylglycinamidine synthase subunit PurS: T261_4443; phosphoribosylformylglycinamidine synthase subunit PurQ / glutaminase: T261_4444; phosphoribosylformylglycinamidine synthase subunit PurL: T261_4445.
- 2-(Formamido)-N1-(5'-phosphoribosyl)acetamidine <=> Aminoimidazole ribotide. ATP + 2-(Formamido)-N1-(5'-phosphoribosyl)acetamidine <=> ADP + Orthophosphate + Aminoimidazole ribotide (R04208, EC 6.3.3.1). Catalysed by phosphoribosylformylglycinamidine cyclo-ligase: T261_4451.
- Aminoimidazole ribotide <=> 5-Carboxyamino-1-(5-phospho-D-ribosyl)imidazole. ATP + Aminoimidazole ribotide + HCO3- <=> ADP + Orthophosphate + 5-Carboxyamino-1-(5-phospho-D-ribosyl)imidazole (R07404, EC 6.3.4.18). Catalysed by 5-(carboxyamino)imidazole ribonucleotide synthase: T261_5046.
- 5-Carboxyamino-1-(5-phospho-D-ribosyl)imidazole <=> 1-(5-Phospho-D-ribosyl)-5-amino-4-imidazolecarboxylate (R07405, EC 5.4.99.18). Catalysed by 5-(carboxyamino)imidazole ribonucleotide mutase: T261_5047.
- 1-(5-Phospho-D-ribosyl)-5-amino-4-imidazolecarboxylate <=> 1-(5'-Phosphoribosyl)-5-amino-4-(N-succinocarboxamide)-imidazole. ATP + 1-(5-Phospho-D-ribosyl)-5-amino-4-imidazolecarboxylate + L-Aspartate <=> ADP + Orthophosphate + 1-(5'-Phosphoribosyl)-5-amino-4-(N-succinocarboxamide)-imidazole (R04591, EC 6.3.2.6). Catalysed by phosphoribosylaminoimidazole-succinocarboxamide synthase: T261_4435.
- 1-(5'-Phosphoribosyl)-5-amino-4-(N-succinocarboxamide)-imidazole <=> 1-(5'-Phosphoribosyl)-5-amino-4-imidazolecarboxamide. 1-(5'-Phosphoribosyl)-5-amino-4-(N-succinocarboxamide)-imidazole <=> Fumarate + 1-(5'-Phosphoribosyl)-5-amino-4-imidazolecarboxamide (R04559, EC 4.3.2.2). Catalysed by adenylosuccinate lyase: T261_0561.
- 1-(5'-Phosphoribosyl)-5-amino-4-imidazolecarboxamide <=> 1-(5'-Phosphoribosyl)-5-formamido-4-imidazolecarboxamide. 10-Formyltetrahydrofolate + 1-(5'-Phosphoribosyl)-5-amino-4-imidazolecarboxamide <=> Tetrahydrofolate + 1-(5'-Phosphoribosyl)-5-formamido-4-imidazolecarboxamide (R04560, EC 2.1.2.3). Catalysed by phosphoribosylaminoimidazolecarboxamide formyltransferase / IMP cyclohydrolase: T261_3241.
- (2S,3S)-3-Hydroxy-2-methylbutanoyl-CoA <=> 2-Methylacetoacetyl-CoA. (2S,3S)-3-Hydroxy-2-methylbutanoyl-CoA + NAD+ <=> 2-Methylacetoacetyl-CoA + NADH + H+ (R04203, EC 1.1.1.35). Catalysed by 3-hydroxyacyl-CoA dehydrogenase / enoyl-CoA hydratase / 3-hydroxybutyryl-CoA epimerase: T261_1241.
- (2S,3S)-3-Hydroxy-2-methylbutanoyl-CoA <=> 2-Methylbut-2-enoyl-CoA. (2S,3S)-3-Hydroxy-2-methylbutanoyl-CoA <=> 2-Methylbut-2-enoyl-CoA + H2O (R04204, EC 4.2.1.17). Catalysed by enoyl-CoA hydratase: T261_2618; 3-hydroxyacyl-CoA dehydrogenase / enoyl-CoA hydratase / 3-hydroxybutyryl-CoA epimerase: T261_1241.
- 2-Octaprenyl-6-methoxy-1,4-benzoquinone <=> 2-Octaprenyl-3-methyl-6-methoxy-1,4-benzoquinone. 2-Octaprenyl-6-methoxy-1,4-benzoquinone + S-Adenosyl-L-methionine <=> 2-Octaprenyl-3-methyl-6-methoxy-1,4-benzoquinone + S-Adenosyl-L-homocysteine (R04990). Catalysed by demethylmenaquinone methyltransferase / 2-methoxy-6-polyprenyl-1,4-benzoquinol methylase: T261_4582.
- Diplopterol <=> Squalene. Squalene + H2O <=> Diplopterol (R07323, EC 4.2.1.129). Catalysed by squalene-hopene/tetraprenyl-beta-curcumene cyclase: T261_1203.
- Butanoyl-CoA <=> Crotonoyl-CoA. Butanoyl-CoA + NADP+ <=> Crotonoyl-CoA + NADPH + H+ (R09738, EC 1.3.1.86). Catalysed by crotonyl-CoA reductase: T261_1717.
- dTDP-6-deoxy-beta-L-talose <=> dTDP-L-rhamnose (R10279, EC 5.1.3.25). Catalysed by dTDP-L-rhamnose 4-epimerase: T261_1945.
- OA-6129 C <=> Deacetylepithienamycin F. OA-6129 C + H2O <=> Deacetylepithienamycin F + Pantothenate (R10752, EC 3.5.1.-). Catalysed by putative pantetheine hydrolase: T261_4855.
- Very-long-chain acyl-CoA <=> Very-long-chain alpha-carboxyacyl-CoA. ATP + Very-long-chain acyl-CoA + HCO3- <=> ADP + Orthophosphate + Very-long-chain alpha-carboxyacyl-CoA (R13256, EC 6.4.1.-). Catalysed by acetyl-CoA/propionyl-CoA/long-chain acyl-CoA carboxylase, biotin carboxylase, biotin carboxyl carrier protein: T261_06729, T261_6483; propionyl-CoA/long-chain acyl-CoA carboxylase carboxyl transferase subunit: T261_3099; acyl-CoA carboxylase epsilon subunit: T261_3100.
- Bilirubin <=> Biliverdin. Bilirubin + Oxidised coenzyme F420-(gamma-Glu)n <=> Biliverdin + Reduced coenzyme F420-(gamma-Glu)n (R12481, EC 1.3.98.-). Catalysed by F420H(2)-dependent biliverdin reductase: T261_0885, T261_4379, T261_7014.
- Links Very-long-chain acyl-[acyl-carrier protein] and Very-long-chain trans-2-enoyl-[acyl-carrier protein]. Very-long-chain acyl-[acyl-carrier protein] + NAD+ <=> Very-long-chain trans-2-enoyl-[acyl-carrier protein] + NADH + H+ (R13265, EC 1.3.1.118). Catalysed by meromycolic acid enoyl-[acyl-carrier protein] reductase: T261_6340.
- UDP-glucose <=> D-Glucose 1-phosphate. UTP + D-Glucose 1-phosphate <=> Diphosphate + UDP-glucose (R00289, EC 2.7.7.9). Catalysed by UTP--glucose-1-phosphate uridylyltransferase: T261_4880.
- D-Fructose <=> D-Fructose 6-phosphate. ATP + D-Fructose <=> ADP + D-Fructose 6-phosphate (R00760, EC 2.7.1.4). Catalysed by fructokinase: T261_6222.
- Sucrose <=> D-Fructose. Sucrose + H2O <=> D-Fructose + D-Glucose (R00801, EC 3.2.1.20). Catalysed by alpha-glucosidase: T261_1683, T261_5920, T261_5925, T261_7215, T261_8471.
- UDP-glucose <=> alpha,alpha'-Trehalose 6-phosphate. UDP-glucose + alpha-D-Glucose 6-phosphate <=> UDP + alpha,alpha'-Trehalose 6-phosphate (R02737, EC 2.4.1.15). Catalysed by trehalose 6-phosphate synthase: T261_3420.
- alpha,alpha'-Trehalose 6-phosphate <=> alpha,alpha-Trehalose. alpha,alpha'-Trehalose 6-phosphate + H2O <=> alpha,alpha-Trehalose + Orthophosphate (R02778, EC 3.1.3.12). Catalysed by trehalose 6-phosphate phosphatase: T261_3421.
- (S)-3-Methyl-2-oxopentanoic acid + Enzyme N6-(lipoyl)lysine <=> [Dihydrolipoyllysine-residue (2-methylpropanoyl)transferase] S-(2-methylbutanoyl)dihydrolipoyllysine + CO2 (R04225, EC 1.2.4.4). Catalysed by 2-oxoisovalerate dehydrogenase E1 component subunit alpha: T261_4201, T261_4217; 2-oxoisovalerate dehydrogenase E1 component subunit beta: T261_4202, T261_4218.
- Prephytoene diphosphate <=> all-trans-Phytoene + Diphosphate (R07270, EC 2.5.1.32). Catalysed by 15-cis-phytoene synthase: T261_1206.
- Enzyme N6-(dihydrolipoyl)lysine + NAD+ <=> Enzyme N6-(lipoyl)lysine + NADH + H+ (R07618, EC 1.8.1.4). Catalysed by dihydrolipoyl dehydrogenase: T261_1991, T261_5994.
- Long-chain acyl-[acyl-carrier protein] + NAD+ <=> Long-chain trans-2-enoyl-[acyl-carrier protein] + NADH + H+ (R13261, EC 1.3.1.118). Catalysed by meromycolic acid enoyl-[acyl-carrier protein] reductase: T261_6340.

Other genes on the map
- T261_5576: Pyruvate, phosphate dikinase [K01006; EC 2.7.9.1]
- T261_7912: Flavin reductase (NADPH) [K21297; EC 1.5.1.36]
- T261_7381: hypothetical protein [K22952; EC 4.1.99.24]

Modules complete in this genome
- Valine/isoleucine biosynthesis, pyruvate => valine / 2-oxobutanoate => isoleucine (M00019)
- Shikimate pathway, phosphoenolpyruvate + erythrose-4P => chorismate (M00022)
- C10-C20 isoprenoid biosynthesis, bacteria (M00364)
- C10-C20 isoprenoid biosynthesis, archaea (M00365)
- Histidine biosynthesis, PRPP => histidine (M00026)
- Glyoxylate cycle (M00012)
- Threonine biosynthesis, aspartate => homoserine => threonine (M00018)
- C5 isoprenoid biosynthesis, non-mevalonate pathway (M00096)
- Type II polyketide backbone biosynthesis, acyl-CoA + malonyl-CoA => polyketide (M00778)
- Leucine biosynthesis, 2-oxoisovalerate => 2-oxoisocaproate (M00432)
- Siroheme biosynthesis, glutamyl-tRNA => siroheme (M00846)
- dTDP-L-Rha biosynthesis, Glc-1P => dTDP-L-Rha (M00793)
- Ornithine-ammonia cycle (M00978)

Related pathways
- Glycolysis / Gluconeogenesis; Citrate cycle (TCA cycle); Pentose phosphate pathway; Ascorbate and aldarate metabolism; Ubiquinone and other terpenoid-quinone biosynthesis; Arginine biosynthesis; Purine metabolism; Alanine, aspartate and glutamate metabolism; Tetracycline biosynthesis; Glycine, serine and threonine metabolism; Monobactam biosynthesis; Cysteine and methionine metabolism; Valine, leucine and isoleucine degradation; Valine, leucine and isoleucine biosynthesis; Lysine biosynthesis; Penicillin and cephalosporin biosynthesis; Carbapenem biosynthesis; Histidine metabolism; Tryptophan metabolism; Phenylalanine, tyrosine and tryptophan biosynthesis; Novobiocin biosynthesis; Phenazine biosynthesis; Phosphonate and phosphinate metabolism; Cyanoamino acid metabolism; Starch and sucrose metabolism; Streptomycin biosynthesis; Polyketide sugar unit biosynthesis; Acarbose and validamycin biosynthesis; Glycerophospholipid metabolism; alpha-Linolenic acid metabolism; Glyoxylate and dicarboxylate metabolism; Butanoate metabolism; Riboflavin metabolism; Pantothenate and CoA biosynthesis; Porphyrin metabolism; Terpenoid backbone biosynthesis; Carotenoid biosynthesis; Sesquiterpenoid and triterpenoid biosynthesis; Biosynthesis of various other secondary metabolites; Biosynthesis of various antibiotics; Biosynthesis of various plant secondary metabolites; Type I polyketide structures; Biosynthesis of siderophore group nonribosomal peptides; Biosynthesis of vancomycin group antibiotics; Biosynthesis of type II polyketide backbone; Biosynthesis of type II polyketide products; Biosynthesis of enediyne antibiotics
